One subsystem of bin_055 (David-Lee86/min-com-choc), a genome-scale metabolic model of an organism or community that the file does not name: 6 reactions and 2 genes.

reaction | equation | compartment | EC | gene rule | PMID
Hexadecanoyl-[acyl-carrier-protein]:malonyl-[acyl-carrier-protein]  C-acyltransferase | a palmitoyl-[acp domain within a fatty acid synthase] + malonyl-CoA + H+ => a 3-oxooctadecanoyl-[acp domain within a fatty acid synthase] + CO2 + coenzyme A | cytosol | - | (bin_055_contig29_109153_112560_+) or (bin_055_contig29_106406_109147_+) | -
RXN-20769 | a 3-oxooctadecanoyl-[acp domain within a fatty acid synthase] + NADPH + H+ => a (3R)-3-hydroxyoctadecanoyl-[acp domain within a fatty acid synthase] + NADP+ | cytosol | - | (bin_055_contig29_109153_112560_+) or (bin_055_contig29_106406_109147_+) | -
RXN-20770 | a (3R)-3-hydroxyoctadecanoyl-[acp domain within a fatty acid synthase] => a (2E)-octadec-2-enoyl-[acp domain within a fatty acid synthase] + H2O | cytosol | - | (bin_055_contig29_109153_112560_+) or (bin_055_contig29_106406_109147_+) | -
Enoyl-[acyl-carrier-protein] reductase [NADH] | a (2E)-octadec-2-enoyl-[acp domain within a fatty acid synthase] + NADPH + H+ => a stearoyl-[acp domain within a fatty acid synthase] + NADP+ | cytosol | - | (bin_055_contig29_109153_112560_+) or (bin_055_contig29_106406_109147_+) | -
RXN3O-5304 | a stearoyl-[acp domain within a fatty acid synthase] + coenzyme A => stearoyl-CoA + an [acyl carrier protein] domain within a fatty acid synthase | cytosol | - | (bin_055_contig29_109153_112560_+) or (bin_055_contig29_106406_109147_+) | -
fatty-acid-CoA thioesterase (octadecanoate) | stearoyl-CoA + H2O => H+ + stearate + coenzyme A | cytosol | - | - | -

Genes: bin_055_contig29_109153_112560_+, bin_055_contig29_106406_109147_+

Subsystem: stearate biosynthesis III (fungi)